iNX1344_original (zoey-rw/soil_microbe_GEMs): Benzoate degradation
Organism: an organism or community that the file does not name
12 reactions and 16 genes.

- M00079 + M01080 => M00011 + M02104 in the cytosol. Rnxatu0118, encoded by Atu5225 or Atu0858 or Atu4541. Closed in the default model.
- M00011 + M00262 => M00079 + M00166 in the cytosol. Rnxatu0126, encoded by Atu5225 or Atu0858 or Atu4541.
- M00007 + M00079 + M00005 + M00154 => M00001 + M00006 + M00227 in the cytosol. 4-hydroxybenzoate,NADPH:oxygen oxidoreductase, encoded by Atu4544. Closed in the default model.
- M00001 + M00003 + M00010 + M00220 => M00079 + M00004 + M00024 + M01824 in the cytosol. Rnxatu0122, encoded by Atu0322. Closed in the default model.
- M00079 + M00989 => M01080 in the cytosol. Rnxatu0125, encoded by Atu4538.
- M00079 + M00002 + M00193 => M00013 + M02217 in the cytosol. 2,3-dihydroxybenzoate adenylate synthase, encoded by Atu0405. Closed in the default model.
- M00001 + M01824 => M00010 + M00154 in the cytosol. 4-Hydroxybenzoyl-CoA hydrolase, encoded by Atu3718. Closed in the default model.
- M00010 + M01579 => M00024 + M00090 in the cytosol. Succinyl-CoA:3-oxoadipate CoA-transferase, encoded by Atu4549. Closed in the default model.
- M00090 + M00751 => M00043 + M01579 in the cytosol. succinyl-CoA:acetyl-CoA C-acyltransferase, encoded by Atu4547 or Atu4548. Closed in the default model.
- M00043 + M00325 => M00162 + M00090 in the cytosol. OCOAT1r, encoded by Atu4548 and Atu4547.
- M00001 + M02104 => M00079 + M00751 in the cytosol. Rnxatu0127, encoded by Atu4238 or Atu4542 or Atu5226. Closed in the default model.
- M00007 + M00227 => 2 M00079 + M00989 in the cytosol. Rnxatu0128, encoded by Atu4540 and Atu4539. Closed in the default model.

Genes: Atu5225, Atu0858, Atu4541, Atu4548, Atu4547, Atu4549, Atu0322, Atu3718, Atu4544, Atu4538, Atu4238, Atu4542, Atu5226, Atu4540, Atu4539, Atu0405